AGORA2 Streptococcus agalactiae GB00914: Propanoate metabolism
Organism: Streptococcus agalactiae GB00914
10 reactions and 18 genes.

1. 2-Hydroxybutyrate:NAD+ Oxidoreductase (2HBO), EC 1.1.1.27
   2-Hydroxybutyrate + Nicotinamide adenine dinucleotide <-> 2-Oxobutanoate + proton + Nicotinamide adenine dinucleotide - reduced  (cytosol)
   Genes: QOR44_RS04470 or SAG0357_RS115735 or WP_000197055.1 or SAG0357_RS112605

2. 2-Oxobutanoate formate lyase (OBTFL), EC 2.3.1.54
   2-Oxobutanoate + Coenzyme A -> Formate + Propanoyl-CoA  (cytosol)
   Genes: SAG0357_RS113560 or SAG0357_RS119445

3. Propanoyl-CoA:acetyl-CoA C-acyltransferase (PPCOACAT)
   choloyl-CoA(4-) + Propanoyl-CoA <-> 3alpha,7alpha,12alpha-trihydroxy-24-oxo-5beta-cholestan-26-oyl-CoA(4-) + Coenzyme A  (cytosol)
   Genes: WP_000136503.1

4. Phosphate acetyltransferase (PTA2), EC 2.3.1.8
   hydrogenphosphate + Propanoyl-CoA -> Coenzyme A + Propanoyl phosphate  (cytosol)
   Genes: SAG0357_RS118290 or WP_032455489.1

5. Propionate kinase (PPAKr), EC 2.7.2.1
   ADP + Propanoyl phosphate <-> ATP + Propionate  (cytosol)
   Genes: SAG0357_RS114985 or WP_000047534.1

6. S 2 Methyl 3 oxopropanoyl CoA pyruvate carboxyltransferase (PYRCT)
   (S)-methylmalonyl-CoA(5-) + Pyruvate <-> Oxaloacetate + Propanoyl-CoA  (cytosol)
   Genes: WP_001016473.1 or SAG0357_RS112145

7. Malonyl CoA pyruvate carboxytransferase (MALCOAPYRCT)
   Malonyl-CoA + Pyruvate <-> Acetyl-CoA + Oxaloacetate  (cytosol)
   Genes: WP_001016473.1 or SAG0357_RS112145

8. Acetoacetyl Coenzyme A:Acetate Coa-Transferase (AACOAT), EC 6.2.1.16
   Acetoacetate + ATP + Coenzyme A -> Acetoacetyl-CoA + AMP + Diphosphate  (cytosol)
   Genes: (WP_000894037.1 or SAG0357_RS117540) and unknown gene

9. ATP:branched-chain-fatty-acid 1-phosphotransferase (BFAPT)
   ATP + proton + Isobutyrate, 2-Methylpropanoate <-> 2-Methylpropanoyl phosphate + ADP  (cytosol)
   Genes: QOR44_RS01920

10. 3-Oxopropanoate:NADP+ oxidoreductase (decarboxylating, CoA-acetylating) (MMSAD5)
   Coenzyme A + 3-oxopropanoate + Nicotinamide adenine dinucleotide phosphate <-> proton + Malonyl-CoA + Nicotinamide adenine dinucleotide phosphate - reduced  (cytosol)
   Genes: SAG0357_RS112180 or WP_000542450.1

Genes: QOR44_RS04470, SAG0357_RS115735, WP_000197055.1, SAG0357_RS112605, WP_000894037.1, SAG0357_RS117540, QOR44_RS01920, WP_001016473.1, SAG0357_RS112145, SAG0357_RS112180, WP_000542450.1, SAG0357_RS113560, SAG0357_RS119445, SAG0357_RS114985, WP_000047534.1, WP_000136503.1, SAG0357_RS118290, WP_032455489.1